Pyruvate Metabolism in Klebsiella pneumoniae strain KP12777
Subsystem of iYL1228 strain model KP12777, a genome-scale metabolic model of Klebsiella pneumoniae strain KP12777. It holds 10 reactions and 26 genes.

1. Acetate kinase, EC 2.7.2.1, 2.7.2.15
   Acetate + ATP C10H12N5O13P3 <-> Acetyl phosphate + ADP C10H12N5O10P2  (cytosol)
   Genes: purT or ackA or tdcD

2. Phosphotransacetylase, EC 2.3.1.8
   Acetyl-CoA + Phosphate <-> Acetyl phosphate + Coenzyme A  (cytosol)
   Genes: eutI or pta

3. Acetyl-CoA synthetase, EC 6.2.1.1
   Acetate + ATP C10H12N5O13P3 + Coenzyme A -> Acetyl-CoA + AMP C10H12N5O7P + Diphosphate  (cytosol)
   Genes: acs

4. Acetaldehyde dehydrogenase (acetylating), EC 1.2.1.10
   Acetaldehyde + Coenzyme A + Nicotinamide adenine dinucleotide <-> Acetyl-CoA + H+ + Nicotinamide adenine dinucleotide - reduced  (cytosol)
   Genes: adhE or mhpF

5. Alcohol dehydrogenase (ethanol), EC 1.1.1.1, 1.1.1.71
   Ethanol + Nicotinamide adenine dinucleotide <-> Acetaldehyde + H+ + Nicotinamide adenine dinucleotide - reduced  (cytosol)
   Genes: adhE or adhP or KPN_01952

6. Citrate transport via sodium symport
   Citrate [extracellular space] + Sodium [extracellular space] -> Citrate [cytosol] + Sodium [cytosol]
   Genes: KPN_00033

7. D-lactate dehydrogenase, EC 1.1.1.28
   D-Lactate + Nicotinamide adenine dinucleotide <-> H+ + Nicotinamide adenine dinucleotide - reduced + Pyruvate  (cytosol)
   Genes: ldhA or dld

8. Pyruvate formate lyase, EC 2.3.1.54
   Coenzyme A + Pyruvate -> Acetyl-CoA + Formate  (cytosol)
   Genes: (yfiD and pflA) or (pflB and pflA) or (yfiD and pflA and pflB)

9. Formate-hydrogen lyase
   Formate + H+ -> CO2 + Hydrogen  (cytosol)
   Genes: hycE and fdhF and hycF and hycB and hycC and hycG and hycD

10. Oxaloacetate decarboxylase, EC 1.1.1.38, 1.1.1.40, 4.1.1.3
   H+ + Oxaloacetate -> CO2 + Pyruvate  (cytosol)
   Genes: dcoC and dcoB and KPN_00031